One subsystem of 1431450.3 (emmamglass/PATHGENN), a genome-scale metabolic model of Helicobacter pylori PMSS1: 18 reactions and 13 genes.
The model file names no subsystems; reactions are grouped by the subsystem or pathway that their identifiers have in BiGG, VMH, KEGG or MetaCyc, so a group may be only a fragment of its pathway.
Gene identifiers with a prefix, such as hpe:HPELS_07920, appear to be sequence matches in KEGG and can belong to other species.

1. ARGINASE-RXN, EC 3.5.3.1
   L-Arginine + H2O <-> Ornithine + Urea  (cytosol)
   Genes: hpe:HPELS_07920

2. Ornithine--Oxo-Glutarate Aminotransferase, EC 2.6.1.13
   2-Oxoglutarate + Ornithine -> L-Glutamate + L-Glutamate5-semialdehyde  (cytosol)

3. L-Glutamate 5-semialdehyde:NAD+ oxidoreductase, EC 1.2.1.88, 1.5.1.12
   L-Glutamate5-semialdehyde + H2O + NAD <-> NADH + L-Glutamate + 2 H+  (cytosol)
   Genes: hpyf:HPOKI422_00545

4. L-erythro-4-Hydroxyglutamate:2-oxoglutarate aminotransferase, EC 2.6.1.1, 2.6.1.23
   (2S,4R)-2-amino-4-hydroxypentanedioate + 2-Oxoglutarate <-> (2R)-2-hydroxy-4-oxopentanedioate + L-Glutamate  (cytosol)
   Genes: hpyb:HPOKI102_03655

5. Creatinine iminohydrolase, EC 3.5.4.1, 3.5.4.21
   Creatinine + H2O + H+ <-> N-Methylhydantoin + NH3  (cytosol)
   Genes: loki:Lokiarch_40350

6. N-Methylimidazolidine-2,4-dione amidohydrolase (ATP-hydrolysing), EC 3.5.2.14
   2 H2O + ATP + N-Methylhydantoin -> N-Carbamoylsarcosine + ADP + Phosphate + 2 H+  (cytosol)
   Genes: bts:Btus_1120 or hpa:HPAG1_0680

7. 1-pyrroline-5-carboxylate reductase, EC 1.5.1.2
   L-Proline + NADP <-> 1-Pyrroline-5-carboxylate + NADPH + 2 H+  (cytosol)
   Genes: hpb:HELPY_1132

8. 1-pyrroline-5-carboxylate reductase, EC 1.5.1.2
   NAD + L-Proline <-> NADH + 2 H+ + 1-Pyrroline-5-carboxylate  (cytosol)
   Genes: hpb:HELPY_1132

9. HPROa, EC 1.5.1.2
   trans-4-Hydroxy-L-proline + NAD <-> 3-Hydroxy-L-1-pyrroline-5-carboxylate + NADH + 2 H+  (cytosol)
   Genes: hpb:HELPY_1132

10. L-hydroxyproline dehydrogenase (NADP), EC 1.5.1.2
   NADP + trans-4-Hydroxy-L-proline <-> NADPH + 2 H+ + 3-Hydroxy-L-1-pyrroline-5-carboxylate  (cytosol)
   Genes: hpb:HELPY_1132

11. carboxyspermidine carboxy-lyase (spermidine-forming), EC 4.1.1.-, 4.1.1.96
   (2S)-2-amino-5-[(3-aminopropyl)amino]pentanoate + H+ -> CO2 + Spermidine  (cytosol)
   Genes: hpl:HPB8_1605

12. carboxynorspermidine carboxy-lyase (norspermidine-forming), EC 4.1.1.-, 4.1.1.96
   (2S)-2-amino-4-[(3-aminopropyl)amino]butanoate + H+ -> Bis(3-aminopropyl)amine + CO2  (cytosol)
   Genes: hpl:HPB8_1605

13. L-erythro-4-Hydroxyglutamate:NAD+ oxidoreductase, EC 1.5.1.12, 1.5.99.8
   4-Hydroxy-L-glutamate + NADH + 2 H+ <-> L-4-Hydroxyglutamatesemialdehyde + H2O + NAD  (cytosol)
   Genes: hpyf:HPOKI422_00545

14. ARGDC, EC 4.1.1.19
   L-Arginine + H+ <-> CO2 + Agmatine  (cytosol)
   Genes: hpb:HELPY_1006

15. AGMATINE-DEIMINASE-RXN, EC 3.5.3.12
   Agmatine + H2O -> N-Carbamoylputrescine + NH3  (cytosol)
   Genes: hpyc:HPOKI112_00270

16. N-Carbamoylputrescine amidohydrolase, EC 3.5.1.53
   N-Carbamoylputrescine + H2O + 2 H+ -> Putrescine + CO2 + NH3  (cytosol)
   Genes: hpa:HPAG1_0742

17. Proline Racemase, EC 5.1.1.4
   L-Proline -> D-Proline  (cytosol)
   Genes: hdi:HDIA_0807

18. 4-Guanidinobutanamide amidohydrolase, EC 3.5.1.4
   4-Guanidinobutanamide + H2O -> 4-Guanidinobutanoate + NH3  (cytosol)
   Genes: hpa:HPAG1_0296

Subsystem: Arginine and proline metabolism